One subsystem of m9-EX_fer_e:2.91Context_Model (extrevaro/e-merlin), a genome-scale metabolic model of Pseudomonas putida KT2440: 139 reactions and 13 genes.
The model file names no subsystems; reactions are grouped by the subsystem or pathway that their identifiers have in BiGG, VMH, KEGG or MetaCyc, so a group may be only a fragment of its pathway.

reaction | equation | compartment | EC | gene rule | PMID
3 hydroxyacyl CoA dehydratase  3 hydroxy  11Z  octadecenyl CoA | 3 hydroxy 11Z octadecenyl CoA <=> H2O + Trans cis octadeca 2 11 dienoyl CoA | cytosol | - | PP_2136 or PP_2217 | -
Acyl CoA dehydrogenase  vaccenyl CoA | FAD + Vaccenyl coenzyme A <=> FADH2 + Trans cis octadeca 2 11 dienoyl CoA | cytosol | - | PP_1893 | -
3 hydroxyacyl CoA dehydratase  3 hydroxy  9Z  hexadecenyl CoA | S 3 hydroxy 9Z hexadecenyl CoA <=> H2O + (E)-hexadec-2-enoyl-CoA | cytosol | - | PP_2136 or PP_2217 | -
Acyl CoA dehydrogenase  cis hexadec 9 enoyl CoA | FAD + Hexadecenoyl-CoA (n-C16:1CoA) <=> FADH2 + (E)-hexadec-2-enoyl-CoA | cytosol | - | PP_1893 | -
3 hydroxyacyl CoA dehydratase  3 hydroxy  7Z  tetradecenyl CoA | S 3 hydroxy 7Z tetradecenyl CoA <=> H2O + Trans cis tetradeca 2 7 dienoyl CoA | cytosol | - | PP_2136 or PP_2217 | -
Acyl CoA dehydrogenase  cis tetradec 7 enoyl CoA | FAD + Tetradecenoyl-CoA (n-C14:1CoA) <=> FADH2 + Trans cis tetradeca 2 7 dienoyl CoA | cytosol | - | PP_1893 | -
3 hydroxyacyl CoA dehydratase  3 hydroxy  5Z  dodedecenyl CoA | S 3 hydroxy 5Z dodedecenyl CoA <=> Trans cis dodedeca 2 5 dienoyl CoA + H2O | cytosol | - | PP_2136 or PP_2217 | -
Acyl CoA dehydrogenase  cis dodedec 5 enoyl CoA  C121d5 | Cis dodedec 5 enoyl CoA + FAD <=> Trans cis dodedeca 2 5 dienoyl CoA + FADH2 | cytosol | - | PP_1893 | -
3 hydroxyacyl CoA dehydratase  3 hydroxy  9Z  octadecenyl CoA | S 3 hydroxy 9Z octadecenyl CoA <=> H2O + Trans cis octadeca 2 9 dienoyl CoA | cytosol | - | PP_2136 or PP_2217 | -
Acyl CoA dehydrogenase  acyl CoA dehydrogenase  oleicyl CoA   C181d9 | FAD + Octadecenoyl-CoA (n-C18:1CoA) <=> FADH2 + Trans cis octadeca 2 9 dienoyl CoA | cytosol | - | PP_1893 | -
3 hydroxyacyl CoA dehydratase  3 hydroxy  7Z  hexadecenyl CoA | S 3 hydroxy 7Z hexadecenyl CoA <=> H2O + Trans cis hexadeca 2 7 dienoyl CoA | cytosol | - | PP_2136 or PP_2217 | -
Acyl CoA dehydrogenase  cis hexadec 7 enoyl CoA | FAD + Cis hexadec 7 enoyl CoA <=> FADH2 + Trans cis hexadeca 2 7 dienoyl CoA | cytosol | - | PP_1893 | -
3 hydroxyacyl CoA dehydratase  3 hydroxy  5Z  tetradecenyl CoA | 3-hydroxy-(5Z)-dodecenoyl-CoA <=> H2O + Trans cis tetradeca 2 5 dienoyl CoA | cytosol | - | PP_2136 or PP_2217 | -
Acyl CoA dehydrogenase  cis tetradec 5 enoyl CoA | FAD + Cis tetradec 5 enoyl CoATetradecenoyl CoA n C141d5CoA <=> FADH2 + Trans cis tetradeca 2 5 dienoyl CoA | cytosol | - | PP_1893 | -
3 hydroxyacyl CoA dehydratase  3 hydroxy  6Z  octadecenyl CoA | S 3 hydroxy 6Z octadecenyl CoA <=> H2O + Trans cis octadeca 2 6 dienoyl CoA | cytosol | - | PP_2136 or PP_2217 | -
Acyl CoA dehydrogenase  petroselenyl CoA | FAD + Petroselenic coenzyme A <=> FADH2 + Trans cis octadeca 2 6 dienoyl CoA | cytosol | - | PP_1893 | -
3 hydroxyacyl CoA dehydratase  3 hydroxy  4Z  hexadecenyl CoA | S 3 hydroxy 4Z hexadecenyl CoA <=> H2O + Trans cis hexadeca 2 4 dienoyl CoA | cytosol | - | PP_2136 or PP_2217 | -
Acyl CoA dehydrogenase  cis hexadec 4 enoyl CoA | FAD + Cis hexadec 4 enoyl CoA <=> FADH2 + Trans cis hexadeca 2 4 dienoyl CoA | cytosol | - | PP_1893 | -
3 hydroxyacyl CoA dehydratase  3 hydroxy  9Z 12Z  octadec dienyl CoA | S 3 hydroxy 9Z 12Z octadecedienyl CoA <=> H2O + Trans cis cis octadeca 2 9 12 trienoyl CoA | cytosol | - | PP_2136 or PP_2217 | -
Acyl CoA dehydrogenase  linoleic coenzyme A | FAD + Linoleic coenzyme A <=> FADH2 + Trans cis cis octadeca 2 9 12 trienoyl CoA | cytosol | - | PP_1893 | -
3 hydroxyacyl CoA dehydratase  3 hydroxy  7Z 10Z  hexadec dienyl CoA | 3-hydroxy-(7Z,10Z)-hexadecadienoyl-CoA <=> H2O + Trans cis cis hexadeca 2 7 10 trienoyl CoA | cytosol | - | PP_2136 or PP_2217 | -
Acyl CoA dehydrogenase  cis cis hexadec 7 10 dienoyl CoA | FAD + Cis cis hexadec 7 10 dienoyl CoA <=> FADH2 + Trans cis cis hexadeca 2 7 10 trienoyl CoA | cytosol | - | PP_1893 | -
3 hydroxyacyl CoA dehydratase  3 hydroxy  5Z 8Z  tetradec dienyl CoA | S 3 hydroxy 5Z 8Z tetradecedienyl CoA <=> H2O + Trans cis cis tetradec 2 5 8 trienoyl CoA | cytosol | - | PP_2136 or PP_2217 | -
Acyl CoA dehydrogenase  cis cis tetradec 5 8 dienoyl CoA | FAD + Cis cis tetradec 5 8 dienoyl CoA <=> FADH2 + Trans cis cis tetradec 2 5 8 trienoyl CoA | cytosol | - | PP_1893 | -
3 hydroxyacyl CoA dehydratase  3 hydroxy  6Z  dodedecenyl CoA | S 3 hydroxy 6Z dodedecenyl CoA <=> Trans cis dodedec 2 6 dienoyl CoA + H2O | cytosol | - | PP_2136 or PP_2217 | -
3 hydroxyacyl CoA dehydratase  3 hydroxy  4Z  decenyl CoA | 3 Hydroxy 4Z decenoyl CoA <=> 2 trans 4 cis decadienoyl CoA + H2O | cytosol | - | PP_2136 or PP_2217 | -
2 4 dienoyl CoA reductase | 2 trans 4 cis decadienoyl CoA + H+ + NADPH => Trans-Dec-2-enoyl-CoA + NADP+ | cytosol | - | PP_2008 | -
Acyl CoA dehydrogenase  4 cis decenoyl CoA | 4 cis decenoyl CoA + FAD <=> 2 trans 4 cis decadienoyl CoA + FADH2 | cytosol | - | PP_1893 | -
Butyrate Coenzyme A Ligase | ATP C10H12N5O13P3 + CoA + Decanoate (n-C10:0) => AMP C10H12N5O7P + Decanoyl-CoA (n-C10:0CoA) + Diphosphate | cytosol | - | PP_4549 or PP_4550 | -
Long-Chain-Fatty-Acid Coenzyme A Ligase | ATP C10H12N5O13P3 + CoA + Dodecanoate (n-C12:0) => AMP C10H12N5O7P + Dodecanoyl-CoA (n-C12:0CoA) + Diphosphate | cytosol | - | PP_4549 or PP_4550 | -
Fatty acid  CoA ligase  tetradecenoate | ATP C10H12N5O13P3 + CoA + Tetradecenoate (n-C14:1) => AMP C10H12N5O7P + Diphosphate + Tetradecenoyl-CoA (n-C14:1CoA) | cytosol | 6.2.1.3 | PP_4549 or PP_4550 | -
Fatty acid CoA ligase  octadecenoate transport via vectoral Co A coupling | ATP C10H12N5O13P3 [cytosol] + CoA [cytosol] + H+ [periplasm] + Vaccenic acid [periplasm] => AMP C10H12N5O7P [cytosol] + H+ [cytosol] + Diphosphate [cytosol] + Vaccenyl coenzyme A [cytosol] | several | - | PP_2213 or PP_4549 or PP_4550 | -
Palmitoyl Coenzyme A Hydrolase | H2O + Vaccenyl coenzyme A => CoA + H+ + Vaccenic acid | cytosol | - | PP_4762 | -
Fatty acid CoA ligase  petroselenic acid transport via vectoral Co A coupling | ATP C10H12N5O13P3 [cytosol] + CoA [cytosol] + H+ [periplasm] + Petroselaidic acid [periplasm] => AMP C10H12N5O7P [cytosol] + H+ [cytosol] + Diphosphate [cytosol] + Petroselenic coenzyme A [cytosol] | several | - | PP_2213 or PP_4549 or PP_4550 | -
Fatty acid CoA ligase  linoleic acid transport via vectoral Co A coupling | ATP C10H12N5O13P3 [cytosol] + CoA [cytosol] + H+ [periplasm] + Linoleic acid (all cis C18:2) n-6 [periplasm] => AMP C10H12N5O7P [cytosol] + H+ [cytosol] + Linoleic coenzyme A [cytosol] + Diphosphate [cytosol] | several | - | PP_2213 or PP_4549 or PP_4550 | -
Linoleoyl-CoA hydrolase (18:2(9Z,12Z)) | H2O + Linoleic coenzyme A => CoA + H+ + Linoleic acid (all cis C18:2) n-6 | cytosol | 3.1.2, 3.1.2.2 | PP_4762 | -
Fatty acid  CoA ligase  hexanoate | ATP C10H12N5O13P3 + CoA + Hexanoate (n-C6:0) => AMP C10H12N5O7P + Hexanoyl-CoA (n-C6:0CoA) + Diphosphate | cytosol | - | PP_4549 or PP_4550 | -
Fatty acid  CoA ligase  heptanoate transport via vectoral Co A coupling | ATP C10H12N5O13P3 [cytosol] + CoA [cytosol] + H+ [periplasm] + Heptanoate [periplasm] => AMP C10H12N5O7P [cytosol] + H+ [cytosol] + Heptanoyl-COA [cytosol] + Diphosphate [cytosol] | several | - | PP_2213 or PP_4549 or PP_4550 | -
Fatty acid CoA thioesterase  heptanoate | H2O + Heptanoyl-COA => CoA + H+ + Heptanoate | cytosol | - | PP_4762 | -
Acyl-CoA synthetase (7:0) | ATP C10H12N5O13P3 + CoA + Heptanoate => AMP C10H12N5O7P + Heptanoyl-COA + Diphosphate | cytosol | - | PP_4549 or PP_4550 | -
Acyl CoA dehydrogenase  heptanoyl CoA | FAD + Heptanoyl-COA <=> FADH2 + Hep 2 enoyl CoA | cytosol | - | PP_1893 | -
3 hydroxyacyl CoA dehydratase  3 hydroxyheptanoyl CoA | H2O + Hep 2 enoyl CoA <=> 3 Hydroxyheptanoyl CoA | cytosol | - | PP_2136 or PP_2217 | -
3 hydroxyacyl CoA dehydrogenase   3 oxoheptaryl CoA | 3 Hydroxyheptanoyl CoA + NAD+ => 3 oxoheptanoyl CoA + H+ + NADH | cytosol | - | PP_2136 or PP_2214 | -
Acetyl CoA C acyltransferase  3 oxoheptaryl CoA | 3 oxoheptanoyl CoA + CoA => Acetyl-CoA + Pentanoyl-CoA | cytosol | - | PP_2137 or PP_2215 | -
Fatty acid CoA thioesterase  pentanoate | H2O + Pentanoyl-CoA => CoA + H+ + Pentanoate | cytosol | - | PP_4762 | -
Fatty acid  CoA ligase  pentanoate | ATP C10H12N5O13P3 + CoA + Pentanoate => AMP C10H12N5O7P + Diphosphate + Pentanoyl-CoA | cytosol | - | PP_4549 or PP_4550 | -
Fatty acid  CoA ligase  nonanoic acid transport via vectoral Co A coupling | ATP C10H12N5O13P3 [cytosol] + CoA [cytosol] + H+ [periplasm] + Nonanoate C9H17O2 [periplasm] => AMP C10H12N5O7P [cytosol] + H+ [cytosol] + Nonanoyl CoA [cytosol] + Diphosphate [cytosol] | several | - | PP_2213 or PP_4549 or PP_4550 | -
Fatty acid CoA thioesterase  nonanoate | H2O + Nonanoyl CoA => CoA + H+ + Nonanoate C9H17O2 | cytosol | - | PP_4762 | -
Fatty acid  CoA ligase  nonanoic acid | ATP C10H12N5O13P3 + CoA + Nonanoate C9H17O2 => AMP C10H12N5O7P + Nonanoyl CoA + Diphosphate | cytosol | - | PP_4549 or PP_4550 | -
Acyl CoA dehydrogenase  nonanoyl CoA | FAD + Nonanoyl CoA <=> FADH2 + Nona 2 enoyl CoA | cytosol | - | PP_1893 | -
3 hydroxyacyl CoA dehydratase  3 hydroxynonanoyl CoA | H2O + Nona 2 enoyl CoA <=> 3 Hydroxynonanoyl CoA | cytosol | - | PP_2136 or PP_2217 | -
3 hydroxyacyl CoA dehydrogenase  3 oxononaryl CoA | 3 Hydroxynonanoyl CoA + NAD+ => 3 Oxononanoyl CoA + H+ + NADH | cytosol | - | PP_2136 or PP_2214 | -
Acetyl CoA C acyltransferase  3 oxononaryl CoA | 3 Oxononanoyl CoA + CoA => Acetyl-CoA + Heptanoyl-COA | cytosol | - | PP_2137 or PP_2215 | -
Fatty acid  CoA ligase  Phenyl decanoate transport via vectoral Co A coupling | ATP C10H12N5O13P3 [cytosol] + CoA [cytosol] + H+ [periplasm] + 10 Phenyldecanoic acid [periplasm] => AMP C10H12N5O7P [cytosol] + H+ [cytosol] + Phenyl Decanoyl CoA Phe C100CoA [cytosol] + Diphosphate [cytosol] | several | - | PP_2213 or PP_4549 or PP_4550 | -
Acyl CoA dehydrogenase  Phenyldecanoyl CoA | FAD + Phenyl Decanoyl CoA Phe C100CoA <=> FADH2 + Phenyl deca 2 enoyl CoA | cytosol | - | PP_0368 or PP_1893 | -
3 hydroxyacyl CoA dehydratase  3 hydroxyphenyldecanoyl CoA | H2O + Phenyl deca 2 enoyl CoA <=> 3 Hydroxyphenyldecanoyl CoA | cytosol | - | PP_2136 or PP_2217 | -
3 hydroxyacyl CoA dehydrogenase  3 oxophenydecanoyl CoA | 3 Hydroxyphenyldecanoyl CoA + NAD+ => 3 Oxophenyldecanoyl CoA + H+ + NADH | cytosol | - | PP_2136 | -
Acetyl CoA C acyltransferase  3 oxophenyldecanoyl CoA | 3 Oxophenyldecanoyl CoA + CoA => Acetyl-CoA + Phenyl Octanoyl CoA Phe C80CoA | cytosol | - | PP_2137 | -
Acyl CoA dehydrogenase  Phenyloctanoyl CoA | FAD + Phenyl Octanoyl CoA Phe C80CoA <=> FADH2 + Phenyl octa 2 enoyl CoA | cytosol | - | PP_0368 or PP_1893 | -
3 hydroxyacyl CoA dehydratase  3 hydroxyphenyloctanoyl CoA | H2O + Phenyl octa 2 enoyl CoA <=> 3 Hydroxyphenyloctanoyl CoA | cytosol | - | PP_2136 or PP_2217 | -
3 hydroxyacyl CoA dehydrogenase  3 oxophenyoctanoyl CoA | 3 Hydroxyphenyloctanoyl CoA + NAD+ => 3 Oxophenyloctanoyl CoA + H+ + NADH | cytosol | - | PP_2136 | -
Acetyl CoA C acyltransferase  3 oxophenyloctanoyl CoA | 3 Oxophenyloctanoyl CoA + CoA => Acetyl-CoA + Phenyl Hexanoyl CoA Phe C160CoA | cytosol | - | PP_2137 | -
Acyl CoA dehydrogenase  Phenylhexanoyl CoA | FAD + Phenyl Hexanoyl CoA Phe C160CoA <=> FADH2 + Phenyl hexa 2 enoyl CoA | cytosol | - | PP_0368 or PP_1893 | -
3 hydroxyacyl CoA dehydratase  3 hydroxyphenylhexanoyl CoA | H2O + Phenyl hexa 2 enoyl CoA <=> 3 Hydroxyphenylhexanoyl CoA | cytosol | - | PP_2136 or PP_2217 | -
3 hydroxyacyl CoA dehydrogenase  3 oxophenyhexanoyl CoA | 3 Hydroxyphenylhexanoyl CoA + NAD+ => 3 Oxophenylhexanoyl CoA + H+ + NADH | cytosol | - | PP_2136 | -
Acetyl CoA C acyltransferase  3 oxophenylhexanoyl CoA | 3 Oxophenylhexanoyl CoA + CoA => Acetyl-CoA + 4 Phenyl butyryl CoA Phe C4CoA | cytosol | - | PP_2137 | -
Acyl CoA dehydrogenase  Phenylbutyryl CoA | FAD + 4 Phenyl butyryl CoA Phe C4CoA <=> FADH2 + 4 Phenyl but 2 enoyl CoA | cytosol | - | PP_0368 or PP_1893 | -
3 hydroxyacyl CoA dehydratase  3 hydroxyphenylbutyryl CoA | H2O + 4 Phenyl but 2 enoyl CoA <=> 3 Hydroxyphenylbutanoyl CoA | cytosol | - | PP_2136 or PP_2217 | -
3 hydroxyacyl CoA dehydrogenase  3 oxophenybutyryl CoA | 3 Hydroxyphenylbutanoyl CoA + NAD+ => 3 Oxophenylbutanoyl CoA + H+ + NADH | cytosol | - | PP_2136 | -
Acetyl CoA C acyltransferase  3 oxophenylbutyryl CoA | 3 Oxophenylbutanoyl CoA + CoA => Acetyl-CoA + Phenylacetyl-CoA | cytosol | - | PP_2137 | -
Fatty acid  CoA ligase  Phenyl pentanoate transport via vectoral Co A coupling | ATP C10H12N5O13P3 [cytosol] + CoA [cytosol] + H+ [periplasm] + 5 phenylvaleric acid [periplasm] => AMP C10H12N5O7P [cytosol] + H+ [cytosol] + Diphosphate [cytosol] + Phenyl Pentanoyl CoA Phe C50CoA [cytosol] | several | - | PP_2213 or PP_4549 or PP_4550 | -
Acyl CoA dehydrogenase  Phenylpentanoyl CoA | FAD + Phenyl Pentanoyl CoA Phe C50CoA <=> FADH2 + Phenyl pent 2 enoyl CoA | cytosol | - | PP_0368 or PP_1893 | -
3 hydroxyacyl CoA dehydratase  3 hydroxyphenylpentanoyl CoA | H2O + Phenyl pent 2 enoyl CoA <=> 3 Hydroxyphenylpentanoyl CoA | cytosol | - | PP_2136 or PP_2217 | -
3 hydroxyacyl CoA dehydrogenase  3 oxophenypentanoyl CoA | 3 Hydroxyphenylpentanoyl CoA + NAD+ => 3 Oxophenylpentanoyl CoA + H+ + NADH | cytosol | - | PP_2136 | -
Acetyl CoA C acyltransferase  3 oxophenylpentaoyl CoA | 3 Oxophenylpentanoyl CoA + CoA => Acetyl-CoA + 3 Phenyl propionyl CoA Phe C30 CoA | cytosol | - | PP_2137 | -
Acyl CoA dehydrogenase  Phenylpropionyl CoA | FAD + 3 Phenyl propionyl CoA Phe C30 CoA <=> Cinnamoyl CoA + FADH2 | cytosol | - | PP_0368 or PP_1893 | -
Fatty acid  CoA ligase  Phenyl hexanoate transport via vectoral Co A coupling | ATP C10H12N5O13P3 [cytosol] + CoA [cytosol] + H+ [periplasm] + 6 Phenylhexanoic acid [periplasm] => AMP C10H12N5O7P [cytosol] + H+ [cytosol] + Phenyl Hexanoyl CoA Phe C160CoA [cytosol] + Diphosphate [cytosol] | several | - | PP_2213 or PP_4549 or PP_4550 | -
Fatty acid  CoA ligase  Phenyl heptanoate transport via vectoral Co A coupling | ATP C10H12N5O13P3 [cytosol] + CoA [cytosol] + H+ [periplasm] + 7 Phenylheptanoic acid [periplasm] => AMP C10H12N5O7P [cytosol] + H+ [cytosol] + Phenyl Heptanoyl CoA Phe C70CoA [cytosol] + Diphosphate [cytosol] | several | - | PP_2213 or PP_4549 or PP_4550 | -
Acyl CoA dehydrogenase  Phenylheptanoyl CoA | FAD + Phenyl Heptanoyl CoA Phe C70CoA <=> FADH2 + Phenyl hepta 2 enoyl CoA | cytosol | - | PP_0368 or PP_1893 | -
3 hydroxyacyl CoA dehydratase  3 hydroxyphenylheptanoyl CoA | H2O + Phenyl hepta 2 enoyl CoA <=> 3 Hydroxyphenylheptanoyl CoA | cytosol | - | PP_2136 or PP_2217 | -
3 hydroxyacyl CoA dehydrogenase  3 oxophenyheptanoyl CoA | 3 Hydroxyphenylheptanoyl CoA + NAD+ => 3 Oxophenylheptanoyl CoA + H+ + NADH | cytosol | - | PP_2136 | -
Acetyl CoA C acyltransferase  3 oxophenylheptanoyl CoA | 3 Oxophenylheptanoyl CoA + CoA => Acetyl-CoA + Phenyl Pentanoyl CoA Phe C50CoA | cytosol | - | PP_2137 | -
Fatty acid  CoA ligase  Phenyl octanoate transport via vectoral Co A coupling | ATP C10H12N5O13P3 [cytosol] + CoA [cytosol] + H+ [periplasm] + 8 Phenyloctanoic acid [periplasm] => AMP C10H12N5O7P [cytosol] + H+ [cytosol] + Phenyl Octanoyl CoA Phe C80CoA [cytosol] + Diphosphate [cytosol] | several | - | PP_2213 or PP_4549 or PP_4550 | -
Fatty acid  CoA ligase  Phenyl nonanoate transport via vectoral Co A coupling | ATP C10H12N5O13P3 [cytosol] + CoA [cytosol] + H+ [periplasm] + 9 Phenylnonanoic acid [periplasm] => AMP C10H12N5O7P [cytosol] + H+ [cytosol] + Phenyl nonanoyl CoA Phe C90CoA [cytosol] + Diphosphate [cytosol] | several | - | PP_2213 or PP_4549 or PP_4550 | -
Acyl CoA dehydrogenase  Phenylnonanoyl CoA | FAD + Phenyl nonanoyl CoA Phe C90CoA <=> FADH2 + Phenyl nona 2 enoyl CoA | cytosol | - | PP_0368 or PP_1893 | -
3 hydroxyacyl CoA dehydratase  3 hydroxyphenylnonanoyl CoA | H2O + Phenyl nona 2 enoyl CoA <=> 3 Hydroxyphenylnonanoyl CoA | cytosol | - | PP_2136 or PP_2217 | -
3 hydroxyacyl CoA dehydrogenase  3 oxophenynonanoyl CoA | 3 Hydroxyphenylnonanoyl CoA + NAD+ => 3 Oxophenylnonanoyl CoA + H+ + NADH | cytosol | - | PP_2136 | -
Acetyl CoA C acyltransferase  3 oxophenylnonanoyl CoA | 3 Oxophenylnonanoyl CoA + CoA => Acetyl-CoA + Phenyl Heptanoyl CoA Phe C70CoA | cytosol | - | PP_2137 | -
Fatty acid  CoA ligase  6 acetylthiohexanoate transport via vectoral Co A coupling | 6 acetylthiohexanoic acid [periplasm] + ATP C10H12N5O13P3 [cytosol] + CoA [cytosol] + H+ [periplasm] => 6 Acetylthiohexanoyl CoA [cytosol] + AMP C10H12N5O7P [cytosol] + H+ [cytosol] + Diphosphate [cytosol] | several | - | PP_2213 or PP_4549 or PP_4550 | -
Acyl CoA dehydrogenase  6 acetylthiohexanoyl CoA | 6 Acetylthiohexanoyl CoA + FAD <=> 6 acetylthiohex 2 enoyl CoA + FADH2 | cytosol | - | PP_1893 | -
3 hydroxyacyl CoA dehydratase  3 hydroxy 6 acetylthiohexanoyl CoA | 6 acetylthiohex 2 enoyl CoA + H2O <=> 3 Hydroxy 6 acetylthiohexanoyl CoA | cytosol | - | PP_2136 or PP_2217 | -
3 hydroxyacyl CoA dehydrogenase  3 oxo 6acetylthiohexanoyl CoA | 3 Hydroxy 6 acetylthiohexanoyl CoA + NAD+ => 3 Oxo 6 acetylthiohexanoyl CoA + H+ + NADH | cytosol | - | PP_2136 or PP_2214 | -
Acetyl CoA C acyltransferase  3 oxo 6 acetylthiohexanoyl CoA | 3 Oxo 6 acetylthiohexanoyl CoA + CoA => 4 Acetylthiobutanoyl CoA + Acetyl-CoA | cytosol | - | PP_2137 or PP_2215 | -
Acyl CoA dehydrogenase  4 acetylthiobutanoyl CoA | 4 Acetylthiobutanoyl CoA + FAD <=> 4 acetylthiobut 2 enoyl CoA + FADH2 | cytosol | - | PP_1893 | -
3 hydroxyacyl CoA dehydratase  3 hydroxy 4 acetylthiobutanoyl CoA | 4 acetylthiobut 2 enoyl CoA + H2O <=> 3 Hydroxy 4 acetylthiobutanyl CoA | cytosol | - | PP_2136 or PP_2217 | -
3 hydroxyacyl CoA dehydrogenase  3 oxo  11Z  octadecenyl CoA | 3 hydroxy 11Z octadecenyl CoA + NAD+ => 3 oxo 11Z octadecenyl CoA + H+ + NADH | cytosol | - | PP_2136 or PP_2214 | -
Acetyl CoA C acyltransferase  cis hexadec 9 enoyl CoA | 3 oxo 11Z octadecenyl CoA + CoA => Acetyl-CoA + Hexadecenoyl-CoA (n-C16:1CoA) | cytosol | - | PP_2137 or PP_2215 | -
3 hydroxyacyl CoA dehydrogenase  3 oxo  9Z  hexadecenyl CoA | S 3 hydroxy 9Z hexadecenyl CoA + NAD+ => 3 oxo 9Z hexadecenyl CoA + H+ + NADH | cytosol | - | PP_2136 or PP_2214 | -
Acetyl CoA C acyltransferase  cis tetradec 7 enoyl CoA | 3 oxo 9Z hexadecenyl CoA + CoA => Acetyl-CoA + Tetradecenoyl-CoA (n-C14:1CoA) | cytosol | - | PP_2137 or PP_2215 | -
3 hydroxyacyl CoA dehydrogenase  3 oxo  7Z  tetradecenyl CoA | S 3 hydroxy 7Z tetradecenyl CoA + NAD+ => 3 oxo 7Z tetradecenyl CoA + H+ + NADH | cytosol | - | PP_2136 or PP_2214 | -
Acetyl CoA C acyltransferase  cis dodedec 5 enoyl CoA  C121d5 | 3 oxo 7Z tetradecenyl CoA + CoA => Acetyl-CoA + Cis dodedec 5 enoyl CoA | cytosol | - | PP_2137 or PP_2215 | -
3 hydroxyacyl CoA dehydrogenase  3 oxo  5Z  dodedecenyl CoA | S 3 hydroxy 5Z dodedecenyl CoA + NAD+ => 3 oxo 5Z dodedecenyl CoA + H+ + NADH | cytosol | - | PP_2136 or PP_2214 | -
Acetyl CoA C acyltransferase  cis dec 3 enoyl CoA  C101d3 | 3 oxo 5Z dodedecenyl CoA + CoA => Acetyl-CoA + 1-decanoyl-CoA | cytosol | - | PP_2137 or PP_2215 | -
Decenyl coa cis trans isomerization  cis dec 3 enoyl CoA | 1-decanoyl-CoA => Trans-Dec-2-enoyl-CoA | cytosol | - | PP_2136 | -
3 hydroxyacyl CoA dehydrogenase  3 oxo  9Z  octadecenyl CoA | S 3 hydroxy 9Z octadecenyl CoA + NAD+ => 3 oxo 9Z octadecenyl CoA + H+ + NADH | cytosol | - | PP_2136 or PP_2214 | -
Acetyl CoA C acyltransferase  cis hexadec 7 enoyl CoA | 3 oxo 9Z octadecenyl CoA + CoA => Acetyl-CoA + Cis hexadec 7 enoyl CoA | cytosol | - | PP_2137 or PP_2215 | -
3 hydroxyacyl CoA dehydrogenase  3 oxo  7Z  hexadecenyl CoA | S 3 hydroxy 7Z hexadecenyl CoA + NAD+ => 3 oxo 7Z hexadecenyl CoA + H+ + NADH | cytosol | - | PP_2136 or PP_2214 | -
Acetyl CoA C acyltransferase  cis tetradec 5 enoyl CoA | 3 oxo 7Z hexadecenyl CoA + CoA => Acetyl-CoA + Cis tetradec 5 enoyl CoATetradecenoyl CoA n C141d5CoA | cytosol | - | PP_2137 or PP_2215 | -
3 hydroxyacyl CoA dehydrogenase  3 oxo  5Z  tetradecenyl CoA | 3-hydroxy-(5Z)-dodecenoyl-CoA + NAD+ => 3 oxo 5Z tetradecenyl CoA + H+ + NADH | cytosol | - | PP_2136 or PP_2214 | -
Acetyl CoA C acyltransferase  cis dodedec 3 enoyl CoA  C121d3 | 3 oxo 5Z tetradecenyl CoA + CoA => Acetyl-CoA + Cis dodedec 3 enoyl CoAdodedecenoyl CoA n C121d3CoA | cytosol | - | PP_2137 or PP_2215 | -
Dodecenyl coa cis trans isomerization  cis dodec 3 enoyl CoA | Cis dodedec 3 enoyl CoAdodedecenoyl CoA n C121d3CoA => Trans-Dodec-2-enoyl-CoA | cytosol | - | PP_2136 | -
3 hydroxyacyl CoA dehydrogenase  3 oxo  6Z  octadecenyl CoA | S 3 hydroxy 6Z octadecenyl CoA + NAD+ => 3 oxo 6Z octadecenyl CoA + H+ + NADH | cytosol | - | PP_2136 or PP_2214 | -
Acetyl CoA C acyltransferase  cis hexadec 4 enoyl CoA | 3 oxo 6Z octadecenyl CoA + CoA => Acetyl-CoA + Cis hexadec 4 enoyl CoA | cytosol | - | PP_2137 or PP_2215 | -
3 hydroxyacyl CoA dehydrogenase  3 oxo  4Z  hexadecenyl CoA | S 3 hydroxy 4Z hexadecenyl CoA + NAD+ => 3 oxo 4Z hexadecenyl CoA + H+ + NADH | cytosol | - | PP_2136 or PP_2214 | -
Acetyl CoA C acyltransferase  cis tetradec 2 enoyl CoA | 3 oxo 4Z hexadecenyl CoA + CoA => Acetyl-CoA + Cis tetradec 2 enoyl CoATetradecenoyl CoA n C141 2Z CoA | cytosol | - | PP_2137 or PP_2215 | -
3 hydroxyacyl CoA dehydrogenase  3 oxo  9Z 12Z  octadec dienyl CoA | S 3 hydroxy 9Z 12Z octadecedienyl CoA + NAD+ => 3 oxo 9Z 12Z octadec dienyl CoA + H+ + NADH | cytosol | - | PP_2136 or PP_2214 | -
Acetyl CoA C acyltransferase  cis cis hexadec 7 10 dienoyl CoA | 3 oxo 9Z 12Z octadec dienyl CoA + CoA => Acetyl-CoA + Cis cis hexadec 7 10 dienoyl CoA | cytosol | - | PP_2137 or PP_2215 | -
3 hydroxyacyl CoA dehydrogenase  3 oxo  7Z 10Z  hexadec dienyl CoA | 3-hydroxy-(7Z,10Z)-hexadecadienoyl-CoA + NAD+ => 3-oxo-(7Z,10Z)-hexadecadienoyl-CoA + H+ + NADH | cytosol | - | PP_2136 or PP_2214 | -
Acetyl CoA C acyltransferase  cis cis tetradec 5 8 dienoyl CoA | 3-oxo-(7Z,10Z)-hexadecadienoyl-CoA + CoA => Acetyl-CoA + Cis cis tetradec 5 8 dienoyl CoA | cytosol | - | PP_2137 or PP_2215 | -
3 hydroxyacyl CoA dehydrogenase  3 oxo  5Z 8Z  tetradec dienyl CoA | S 3 hydroxy 5Z 8Z tetradecedienyl CoA + NAD+ => 3 oxo 5Z 8Z tetradec dienyl CoA + H+ + NADH | cytosol | - | PP_2136 or PP_2214 | -
Acetyl CoA C acyltransferase  cis cis dodedec 3 6 dienoyl CoA | 3 oxo 5Z 8Z tetradec dienyl CoA + CoA => Acetyl-CoA + Cis cis dodedec 3 6 dienoyl CoA | cytosol | - | PP_2137 or PP_2215 | -
Cis trans isomerization  cis trans isomerization  3Z 6Z dodec dienoyl CoA | Cis cis dodedec 3 6 dienoyl CoA => Trans cis dodedec 2 6 dienoyl CoA | cytosol | - | PP_2136 | -
3 hydroxyacyl CoA dehydrogenase  3 oxo  6Z  dodedecenyl CoA | S 3 hydroxy 6Z dodedecenyl CoA + NAD+ => 3 oxo 6Z dodedecenyl CoA + H+ + NADH | cytosol | - | PP_2136 or PP_2214 | -
Acetyl CoA C acyltransferase  4 cis decenoyl CoA | 3 oxo 6Z dodedecenyl CoA + CoA => Acetyl-CoA + 4 cis decenoyl CoA | cytosol | - | PP_2137 or PP_2215 | -
3 hydroxyacyl CoA dehydrogenase  3 oxo  4Z  decenyl CoA | 3 Hydroxy 4Z decenoyl CoA + NAD+ => 3 oxo 4Z decenoyl CoA + H+ + NADH | cytosol | - | PP_2136 or PP_2214 | -
Triacylglycerol lipase  extracellular hexadecanoate | H2O + Triacylglycerol hexadecanoate => 1,2-Diacyl-sn-glycerol (dihexadecanoyl, n-C16:0) + H+ + Hexadecanoate (n-C16:0) | extracellular space | - | PP_4854 | -
Diacyl sn glycerol lipase  extracellular hexadecanoate | 1,2-Diacyl-sn-glycerol (dihexadecanoyl, n-C16:0) + H2O => 1 Acyl sn glycerol hexadecanoate + H+ + Hexadecanoate (n-C16:0) | extracellular space | - | PP_4854 | -
Acylglycerol lipase  extracellular hexadecanoate | 1 Acyl sn glycerol hexadecanoate + H2O => Glycerol + H+ + Hexadecanoate (n-C16:0) | extracellular space | - | PP_4854 | -
Triacylglycerol lipase  extracellular octadecanoate | H2O + Triacylglycerol octadecanoate => 1,2-Diacyl-sn-glycerol (dioctadecanoyl, n-C18:0) + H+ + Octadecanoate (n-C18:0) | extracellular space | - | PP_4854 | -
Diacyl sn glycerol lipase  extracellular octadecanoate | 1,2-Diacyl-sn-glycerol (dioctadecanoyl, n-C18:0) + H2O => 1 Acyl sn glycerol octadecanoate + H+ + Octadecanoate (n-C18:0) | extracellular space | - | PP_4854 | -
Acylglycerol lipase  extracellular octadecanoate | 1 Acyl sn glycerol octadecanoate + H2O => Glycerol + H+ + Octadecanoate (n-C18:0) | extracellular space | - | PP_4854 | -
Triacylglycerol lipase  extracellular nC181d9 | H2O + Triacylglycerol nC181d9 => 1 2 Diacyl sn glycerol nC181d9 + H+ + Octadecenoate (n-C18:1) | extracellular space | - | PP_4854 | -
Diacyl sn glycerol lipase  extracellular nC181d9 | 1 2 Diacyl sn glycerol nC181d9 + H2O => 1 Acyl sn glycerol nC181d9 + H+ + Octadecenoate (n-C18:1) | extracellular space | - | PP_4854 | -
Acylglycerol lipase  extracellular nC181d9 | 1 Acyl sn glycerol nC181d9 + H2O => Glycerol + H+ + Octadecenoate (n-C18:1) | extracellular space | - | PP_4854 | -
Triacylglycerol lipase  extracellular nC181d9d12 | H2O + Triacylglycerol nC182d9d12 => 1 2 Diacyl sn glycerol nC182d9d12 + H+ + Linoleic acid (all cis C18:2) n-6 | extracellular space | - | PP_4854 | -
Diacyl sn glycerol lipase  extracellular nC181d9d12 | 1 2 Diacyl sn glycerol nC182d9d12 + H2O => 1 Acyl sn glycerol nC182d9d12 + H+ + Linoleic acid (all cis C18:2) n-6 | extracellular space | - | PP_4854 | -
Acylglycerol lipase  extracellular nC181d9d12 | 1 Acyl sn glycerol nC182d9d12 + H2O => Glycerol + H+ + Linoleic acid (all cis C18:2) n-6 | extracellular space | - | PP_4854 | -
3R 3 Hydroxypentanoyl CoA reductase | 3-Hydroxypentoyl-CoA + NADP+ => 3 Oxopentanoyl CoA + H+ + NADPH | cytosol | - | PP_2136 | -
3 Oxopentanoyl CoA thiolase | 3 Oxopentanoyl CoA + CoA => Acetyl-CoA + Propanoyl-CoA | cytosol | - | PP_2137 | -

Genes: PP_2136, PP_2008, PP_1893, PP_2217, PP_4762, PP_4549, PP_4550, PP_2213, PP_2214, PP_2137, PP_2215, PP_4854, PP_0368

Subsystem: Fatty Acid Metabolism